AGORA2 Mycobacterium abscessus 3A 0122 R: Glycerophospholipid metabolism (part 1 of 2)
Organism: Mycobacterium abscessus 3A 0122 R
144 reactions and 28 genes.
Reactions are grouped by the subsystem they have in other AGORA2 strains.

1. 1-tetradecanoyl-sn-glycerol 3-phosphate O-acyltransferase (n-C12:0) (AGPAT120), EC 2.3.1.51
   1-acyl-sn-glycerol 3-phosphate(2-) + Dodecanoyl-ACP (n-C12:0ACP) => acyl carrier protein + 1,2-didodecanoyl-sn-glycerol 3-phosphate  (cytoplasm)
   Genes: HJ87_RS08565 or HJ87_RS15445 or HJ87_RS13175 or HJ87_RS24125 or HJ87_RS24120

2. 2-methylbutanoyl-CoA[acyl-carrier-protein] transferase (2MBCOATA), EC 2.3.1.180
   2-methylbutanoyl-CoA(4-) + acyl carrier protein <=> 2-methylbutanoyl-ACP,2-methylbutyryl-ACP + CoA  (cytoplasm)
   Genes: HJ87_RS14845 or HJ87_RS14165 or HJ87_RS15980 or HJ87_RS14170 or HJ87_RS07150 or HJ87_RS15200 or HJ87_RS14390 or HJ87_RS09600

3. 14-methyl-hexa-decanoyl-ACP[acyl-carrier-protein] transferase (AIHPDCOATA), EC 2.3.1.180
   14-methyl-hexa-decanoyl-ACP + CoA <=> acyl carrier protein + fa12coa,Anteiso-C17:0 CoA Anteisoheptadecanoyl-CoA  (cytoplasm)
   Genes: HJ87_RS09600 or HJ87_RS14390 or HJ87_RS15200 or HJ87_RS07150 or HJ87_RS14170 or HJ87_RS14165 or HJ87_RS14845 or HJ87_RS15980

4. 12-methyl-tetra-decanoyl-ACP[acyl-carrier-protein] transferase (AIPDCOATA), EC 2.3.1.180
   12-methyl-tetra-decanoyl-ACP + CoA <=> acyl carrier protein + fa4coa,Anteiso-C15:0 CoA Anteisopentadecanoyl-CoA  (cytoplasm)
   Genes: HJ87_RS14165 or HJ87_RS15980 or HJ87_RS14845 or HJ87_RS15200 or HJ87_RS07150 or HJ87_RS14170 or HJ87_RS09600 or HJ87_RS14390

5. 2-methylpropionyl-CoA[acyl-carrier-protein] transferase (IBCOATA), EC 2.3.1.180
   acyl carrier protein + isobutyryl-CoA(4-) <=> 2-methylpropionyl-ACP,isobutyryl-ACP + CoA  (cytoplasm)
   Genes: HJ87_RS15200 or HJ87_RS07150 or HJ87_RS14170 or HJ87_RS14845 or HJ87_RS15980 or HJ87_RS14165 or HJ87_RS09600 or HJ87_RS14390

6. 14-methyl-pentadecanoyl-ACP[acyl-carrier-protein] transferase (IHDCOATA), EC 2.3.1.180
   14-methyl-pentadecanoyl-ACP + CoA <=> acyl carrier protein + fa6coa,Iso-C16:0 CoA Isohexadecanoyl-CoA  (cytoplasm)
   Genes: HJ87_RS15200 or HJ87_RS14170 or HJ87_RS07150 or HJ87_RS14845 or HJ87_RS15980 or HJ87_RS14165 or HJ87_RS09600 or HJ87_RS14390

7. 15-methyl-hexa-decanoyl-ACP[acyl-carrier-protein] transferase (IHPDCOATA), EC 2.3.1.180
   15-methyl-hexa-decanoyl-ACP + CoA <=> acyl carrier protein + fa11coa, Iso-C17:0 CoA Isoheptadecanoyl-CoA  (cytoplasm)
   Genes: HJ87_RS15200 or HJ87_RS07150 or HJ87_RS14170 or HJ87_RS14845 or HJ87_RS14165 or HJ87_RS15980 or HJ87_RS09600 or HJ87_RS14390

8. 13-methyl-tetra-decanoyl-ACP[acyl-carrier-protein] transferase (IPDCOATA), EC 2.3.1.180
   13-methyl-tetra-decanoyl-ACP + CoA <=> acyl carrier protein + fa3coa,Iso-C15:0 CoA Isopentadecanoyl-CoA  (cytoplasm)
   Genes: HJ87_RS15980 or HJ87_RS14845 or HJ87_RS14165 or HJ87_RS15200 or HJ87_RS07150 or HJ87_RS14170 or HJ87_RS09600 or HJ87_RS14390

9. 12-methyl-tridecanoyl-ACP[acyl-carrier-protein] transferase (ITDCOATA), EC 2.3.1.180
   12-methyl-tridecanoyl-ACP + CoA <=> acyl carrier protein + fa1coa,Iso-C14:0 CoA Isotetradecanoyl-CoA  (cytoplasm)
   Genes: HJ87_RS14390 or HJ87_RS09600 or HJ87_RS15980 or HJ87_RS14165 or HJ87_RS14845 or HJ87_RS07150 or HJ87_RS14170 or HJ87_RS15200

10. 3-methylbutanoyl-CoA[acyl-carrier-protein] transferase (IVCOATA), EC 2.3.1.180
   acyl carrier protein + Isovaleryl-CoA <=> 3-methylbutanoyl-ACP,isovaleryl-ACP + CoA  (cytoplasm)
   Genes: HJ87_RS14390 or HJ87_RS09600 or HJ87_RS14165 or HJ87_RS14845 or HJ87_RS15980 or HJ87_RS14170 or HJ87_RS07150 or HJ87_RS15200

11. hexadecanoyl-ACP[acyl-carrier-protein] transferase (PMTCOATA), EC 2.3.1.180
   CoA + Palmitoyl-ACP (n-C16:0ACP) <=> acyl carrier protein + Palmitoyl-CoA (n-C16:0CoA)  (cytoplasm)
   Genes: HJ87_RS14845 or HJ87_RS14165 or HJ87_RS15980 or HJ87_RS15200 or HJ87_RS07150 or HJ87_RS14170 or HJ87_RS09600 or HJ87_RS14390

12. stearyl-ACP[acyl-carrier-protein] transferase (STCOATA), EC 2.3.1.180
   CoA + Octadecanoyl-ACP (n-C18:0ACP) <=> acyl carrier protein + Stearoyl-CoA (n-C18:0CoA)  (cytoplasm)
   Genes: HJ87_RS14845 or HJ87_RS14165 or HJ87_RS15980 or HJ87_RS07150 or HJ87_RS14170 or HJ87_RS15200 or HJ87_RS14390 or HJ87_RS09600

13. tetradecanoyl-ACP[acyl-carrier-protein] transferase (TDCOATA), EC 2.3.1.180
   CoA + Myristoyl-ACP (n-C14:0ACP) <=> acyl carrier protein + Tetradecanoyl-CoA (n-C14:0CoA)  (cytoplasm)
   Genes: HJ87_RS14390 or HJ87_RS09600 or HJ87_RS14845 or HJ87_RS15980 or HJ87_RS14165 or HJ87_RS14170 or HJ87_RS07150 or HJ87_RS15200

14. myristoyl-1-acylglycerol-3-phosphate O-acyltransferase (ACOAAGPAT140), EC 2.3.1.51
   1-tetradecanoyl-sn-glycerol 3-phosphate + Tetradecanoyl-CoA (n-C14:0CoA) => CoA + 1,2-ditetradecanoyl-sn-glycerol 3-phosphate  (cytoplasm)
   Genes: HJ87_RS24125 or HJ87_RS24120 or HJ87_RS13175 or HJ87_RS15445 or HJ87_RS08565

15. CDP-diacylglycerol synthetase (n-C14:0) (DASYN140), EC 2.7.7.41
   CTP + H+ + 1,2-ditetradecanoyl-sn-glycerol 3-phosphate => CDP-1,2-ditetradecanoylglycerol + Diphosphate  (cytoplasm)
   Genes: HJ87_RS09410

16. Phosphatidylglycerol synthase (n-C14:0) (PGSA140), EC 2.7.8.5
   CDP-1,2-ditetradecanoylglycerol + Glycerol 3-phosphate => CMP + H+ + Phosphatidylglycerophosphate (ditetradecanoyl, n-C14:0)  (cytoplasm)
   Genes: HJ87_RS13455 or HJ87_RS10865 or HJ87_RS09990

17. Phosphatidylserine syntase (n-C14:0) (PSSA140), EC 2.7.8.8
   CDP-1,2-ditetradecanoylglycerol + L-serine => CMP + H+ + phosphatidylserine (ditetradecanoyl, n-C14:0)  (cytoplasm)
   Genes: HJ87_RS21685

18. Phosphatidylserine decarboxylase (n-C14:0) (PSD140), EC 4.1.1.65
   H+ + phosphatidylserine (ditetradecanoyl, n-C14:0) => CO2 + phosphatidylethanolamine (ditetradecanoyl, n-C14:0)  (cytoplasm)
   Genes: HJ87_RS21680

19. stearoyl-1-acylglycerol-3-phosphate O-acyltransferase (ACOAAGPAT180), EC 2.3.1.51
   1-octadecanoyl-sn-glycerol 3-phosphate + Stearoyl-CoA (n-C18:0CoA) => CoA + 1,2-dioctadecanoyl-sn-glycerol 3-phosphate  (cytoplasm)
   Genes: HJ87_RS13175 or HJ87_RS15445 or HJ87_RS08565 or HJ87_RS24125 or HJ87_RS24120

20. CDP-diacylglycerol synthetase (n-C18:0) (DASYN180), EC 2.7.7.41
   CTP + H+ + 1,2-dioctadecanoyl-sn-glycerol 3-phosphate => CDP-1,2-dioctadecanoylglycerol + Diphosphate  (cytoplasm)
   Genes: HJ87_RS09410

21. Phosphatidylglycerol synthase (n-C18:0) (PGSA180), EC 2.7.8.5
   CDP-1,2-dioctadecanoylglycerol + Glycerol 3-phosphate => CMP + H+ + Phosphatidylglycerophosphate (dioctadecanoyl, n-C18:0)  (cytoplasm)
   Genes: HJ87_RS13455 or HJ87_RS10865 or HJ87_RS09990

22. phosphatidylglycerol phosphate phosphatase (n-C18:0) (PGPP180), EC 3.1.3.27
   H2O + Phosphatidylglycerophosphate (dioctadecanoyl, n-C18:0) => Phosphatidylglycerol (dioctadecanoyl, n-C18:0) + phosphate  (cytoplasm)

23. stearoyl-cardiolipin synthase (CLPNS180), EC 2.7.8.-
   2 Phosphatidylglycerol (dioctadecanoyl, n-C18:0) <=> cardiolipin (tetraoctadecanoyl, n-C18:0) + Glycerol  (cytoplasm)

24. anteisoheptadecanoyl-cardiolipin synthase (CLPNSAI17), EC 2.7.8.-
   2 Phosphatidylglycerol (14-methyl-hexadecanoyl, anteiso-C17) <=> cardiolipin (14-methyl-hexadecanoyl, anteiso-C17) + Glycerol  (cytoplasm)

25. isoheptadecanoyl-cardiolipin synthase (CLPNSI17), EC 2.7.8.-
   2 Phosphatidylglycerol (15-methyl-hexadecanoyl, iso-C17) <=> cardiolipin (15-methyl-hexadecanoyl, iso-C17) + Glycerol  (cytoplasm)

26. Glycerol Kinase (GLYK), EC 2.7.1.30
   ATP + Glycerol => ADP + Glycerol 3-phosphate + H+  (cytoplasm)
   Genes: HJ87_RS23250

27. anteisoheptadecanoyl-glycerol-3-phosphate O-acyltransferase (G3PATAI17), EC 2.3.1.15
   fa12coa,Anteiso-C17:0 CoA Anteisoheptadecanoyl-CoA + Glycerol 3-phosphate => 1-anteisoheptadecanoyl-sn-glycerol 3-phosphate (14-methyl-hexadecanoyl, anteiso-C17) + CoA  (cytoplasm)

28. anteisoheptadecanoyl-1-acylglycerol-3-phosphate O-acyltransferase (ACOAAGPATAI17), EC 2.3.1.51
   1-anteisoheptadecanoyl-sn-glycerol 3-phosphate (14-methyl-hexadecanoyl, anteiso-C17) + fa12coa,Anteiso-C17:0 CoA Anteisoheptadecanoyl-CoA => CoA + 1,2-dianteisoheptadecanoyl-sn-glycerol 3-phosphate (14-methyl-hexadecanoyl, anteiso-C17)  (cytoplasm)
   Genes: HJ87_RS13175 or HJ87_RS08565 or HJ87_RS15445 or HJ87_RS24125 or HJ87_RS24120

29. anteisoheptadecanoyl-phosphatidate cytidylyltransferase (DASYNAI17), EC 2.7.7.41
   CTP + H+ + 1,2-dianteisoheptadecanoyl-sn-glycerol 3-phosphate (14-methyl-hexadecanoyl, anteiso-C17) => CDP-1,2-dianteisoheptadecanoylglycerol (14-methyl-hexadecanoyl, anteiso-C17) + Diphosphate  (cytoplasm)
   Genes: HJ87_RS09410

30. anteisoheptadecanoyl-CDPdiacylglycerolsn-glycerol-3-phosphate 3-phosphatidyltransferase (PGSAAI17), EC 2.7.8.5
   CDP-1,2-dianteisoheptadecanoylglycerol (14-methyl-hexadecanoyl, anteiso-C17) + Glycerol 3-phosphate => CMP + H+ + Phosphatidylglycerophosphate (14-methyl-hexadecanoyl, anteiso-C17)  (cytoplasm)
   Genes: HJ87_RS10865 or HJ87_RS13455 or HJ87_RS09990

31. anteisoheptadecanoyl-Phosphatidylglycerophosphate phosphohydrolase (PGPPAI17), EC 3.1.3.27
   H2O + Phosphatidylglycerophosphate (14-methyl-hexadecanoyl, anteiso-C17) => Phosphatidylglycerol (14-methyl-hexadecanoyl, anteiso-C17) + phosphate  (cytoplasm)

32. anteisoheptadecanoyl-CDPdiacylglycerol-serine O-phosphatidyltransferase (PSSAAI17), EC 2.7.8.8
   CDP-1,2-dianteisoheptadecanoylglycerol (14-methyl-hexadecanoyl, anteiso-C17) + L-serine => CMP + H+ + Phosphatidylserine (14-methyl-hexadecanoyl, anteiso-C17)  (cytoplasm)
   Genes: HJ87_RS21685

33. anteisoheptadecanoyl-phosphatidylserine decarboxylase (PSDAI17), EC 4.1.1.65
   H+ + Phosphatidylserine (14-methyl-hexadecanoyl, anteiso-C17) => CO2 + Phosphatidylethanolamine (14-methyl-hexadecanoyl, anteiso-C17)  (cytoplasm)
   Genes: HJ87_RS21680

34. anteisoheptadecanoyl-phosphatidic acid phosphatase (PAAI17P), EC 3.1.3.4
   H2O + 1,2-dianteisoheptadecanoyl-sn-glycerol 3-phosphate (14-methyl-hexadecanoyl, anteiso-C17) => 1,2-Dianteisoheptadecanoyl-sn-glycerol + phosphate  (cytoplasm)

35. anteisoheptadecanoyl-UDP-glucosyltransferase (monoglucosyl) (AIHDUDPMG)
   1,2-Dianteisoheptadecanoyl-sn-glycerol + UDPglucose <=> H+ + Monoglucosyl-1,2 dianteisoheptadecanoylglycerol + UDP  (cytoplasm)

36. anteisoheptadecanoyl-UDP-glucosyltransferase (diglucosyl) (AIHDUPDG)
   Monoglucosyl-1,2 dianteisoheptadecanoylglycerol + UDPglucose <=> Diglucosyl-1,2 dianteisoheptadecanoylglycerol + H+ + UDP  (cytoplasm)

37. isoheptadecanoyl-glycerol-3-phosphate O-acyltransferase (G3PATI17), EC 2.3.1.15
   Glycerol 3-phosphate + fa11coa, Iso-C17:0 CoA Isoheptadecanoyl-CoA => 1-isoheptadecanoyl-sn-glycerol 3-phosphate (15-methyl-hexadecanoyl, iso-C17) + CoA  (cytoplasm)

38. isoheptadecanoyl-1-acylglycerol-3-phosphate O-acyltransferase (ACOAAGPATI17), EC 2.3.1.51
   1-isoheptadecanoyl-sn-glycerol 3-phosphate (15-methyl-hexadecanoyl, iso-C17) + fa11coa, Iso-C17:0 CoA Isoheptadecanoyl-CoA => CoA + 1,2-diisoheptadecanoyl-sn-glycerol 3-phosphate (15-methyl-hexadecanoyl, iso-C17)  (cytoplasm)
   Genes: HJ87_RS15445 or HJ87_RS08565 or HJ87_RS13175 or HJ87_RS24120 or HJ87_RS24125

39. isoheptadecanoyl-phosphatidate cytidylyltransferase (DASYNI17), EC 2.7.7.41
   CTP + H+ + 1,2-diisoheptadecanoyl-sn-glycerol 3-phosphate (15-methyl-hexadecanoyl, iso-C17) => CDP-1,2-diisoheptadecanoylglycerol (15-methyl-hexadecanoyl, iso-C17) + Diphosphate  (cytoplasm)
   Genes: HJ87_RS09410

40. isoheptadecanoyl-CDPdiacylglycerolsn-glycerol-3-phosphate 3-phosphatidyltransferase (PGSAI17), EC 2.7.8.5
   CDP-1,2-diisoheptadecanoylglycerol (15-methyl-hexadecanoyl, iso-C17) + Glycerol 3-phosphate => CMP + H+ + Phosphatidylglycerophosphate (15-methyl-hexadecanoyl, iso-C17)  (cytoplasm)
   Genes: HJ87_RS09990 or HJ87_RS10865 or HJ87_RS13455

41. isoheptadecanoyl-Phosphatidylglycerophosphate phosphohydrolase (PGPPI17), EC 3.1.3.27
   H2O + Phosphatidylglycerophosphate (15-methyl-hexadecanoyl, iso-C17) => Phosphatidylglycerol (15-methyl-hexadecanoyl, iso-C17) + phosphate  (cytoplasm)

42. isoheptadecanoyl-CDPdiacylglycerol-serine O-phosphatidyltransferase (PSSAI17), EC 2.7.8.8
   CDP-1,2-diisoheptadecanoylglycerol (15-methyl-hexadecanoyl, iso-C17) + L-serine => CMP + H+ + Phosphatidylserine (15-methyl-hexadecanoyl, iso-C17)  (cytoplasm)
   Genes: HJ87_RS21685

43. isoheptadecanoyl-phosphatidylserine decarboxylase (PSDI17), EC 4.1.1.65
   H+ + Phosphatidylserine (15-methyl-hexadecanoyl, iso-C17) => CO2 + Phosphatidylethanolamine (15-methyl-hexadecanoyl, iso-C17)  (cytoplasm)
   Genes: HJ87_RS21680

44. isoheptadecanoyl-phosphatidic acid phosphatase (PAI17P), EC 3.1.3.4
   H2O + 1,2-diisoheptadecanoyl-sn-glycerol 3-phosphate (15-methyl-hexadecanoyl, iso-C17) => 1,2-Diisoheptadecanoyl-sn-glycerol + phosphate  (cytoplasm)

45. glycerol-3-phosphate cytidylyltransferase (G3PCT), EC 2.7.7.39
   CTP + Glycerol 3-phosphate + H+ => CDPglycerol + Diphosphate  (cytoplasm)

46. Glycerol-3-Phosphate Dehydrogenase (NAD) (G3PD1), EC 1.1.1.94
   Glycerol 3-phosphate + NAD+ <=> Dihydroxyacetone phosphate + H+ + NADH  (cytoplasm)
   Genes: HJ87_RS08930 or HJ87_RS04930

47. Alkaline Phosphatase (ALKP), EC 3.1.3.1
   Dihydroxyacetone phosphate + H2O => glycerone + phosphate  (cytoplasm)
   Genes: HJ87_RS24505

48. glycerol-3-phosphate dehydrogenase (NADP) (G3PD2), EC 1.1.1.94
   Glycerol 3-phosphate + NADP+ => Dihydroxyacetone phosphate + H+ + NADPH  (cytoplasm)
   Genes: HJ87_RS08930 or HJ87_RS04930

49. Phosphatidylglycerol synthase (n-C12:0) (PGSA120), EC 2.7.8.5
   CDP-1,2-didodecanoylglycerol + Glycerol 3-phosphate => CMP + H+ + Phosphatidylglycerophosphate (didodecanoyl, n-C12:0)  (cytoplasm)
   Genes: HJ87_RS09990 or HJ87_RS13455 or HJ87_RS10865

50. Phosphatidylglycerol synthase (n-C14:1) (PGSA141), EC 2.7.8.5
   CDP-1,2-ditetradec-7-enoylglycerol + Glycerol 3-phosphate => CMP + H+ + Phosphatidylglycerophosphate (ditetradec-7-enoyl, n-C14:1)  (cytoplasm)
   Genes: HJ87_RS09990 or HJ87_RS10865 or HJ87_RS13455

51. Phosphatidylglycerol synthase (n-C16:0) (PGSA160), EC 2.7.8.5
   CDP-1,2-dihexadecanoylglycerol + Glycerol 3-phosphate => CMP + H+ + Phosphatidylglycerophosphate (dihexadecanoyl, n-C16:0)  (cytoplasm)
   Genes: HJ87_RS09990 or HJ87_RS13455 or HJ87_RS10865

52. Phosphatidylglycerol synthase (n-C16:1) (PGSA161), EC 2.7.8.5
   CDP-1,2-dihexadec-9-enoylglycerol + Glycerol 3-phosphate => CMP + H+ + Phosphatidylglycerophosphate (dihexadec-9-enoyl, n-C16:1)  (cytoplasm)
   Genes: HJ87_RS09990 or HJ87_RS13455 or HJ87_RS10865

53. Phosphatidylglycerol synthase (n-C18:1) (PGSA181), EC 2.7.8.5
   CDP-1,2-dioctadec-11-enoylglycerol + Glycerol 3-phosphate => CMP + H+ + Phosphatidylglycerophosphate (dioctadec-11-enoyl, n-C18:1)  (cytoplasm)
   Genes: HJ87_RS10865 or HJ87_RS13455 or HJ87_RS09990

54. anteisopentadecanoyl-CDPdiacylglycerolsn-glycerol-3-phosphate 3-phosphatidyltransferase (PGSAAI15), EC 2.7.8.5
   CDP-1,2-dianteisopentadecanoylglycerol (12-methyl-tetradecanoyl, anteiso-C15) + Glycerol 3-phosphate => CMP + H+ + Phosphatidylglycerophosphate (12-methyl-tetradecanoyl, anteiso-C15)  (cytoplasm)
   Genes: HJ87_RS10865 or HJ87_RS13455 or HJ87_RS09990

55. isotetradecanoyl-CDPdiacylglycerolsn-glycerol-3-phosphate 3-phosphatidyltransferase (PGSAI14), EC 2.7.8.5
   CDP-1,2-diisotetradecanoylglycerol (12-methyl-tridecanoyl, iso-C14) + Glycerol 3-phosphate => CMP + H+ + Phosphatidylglycerophosphate (12-methyltridecanoyl, iso-C14)  (cytoplasm)
   Genes: HJ87_RS13455 or HJ87_RS10865 or HJ87_RS09990

56. isopentadecanoyl-CDPdiacylglycerolsn-glycerol-3-phosphate 3-phosphatidyltransferase (PGSAI15), EC 2.7.8.5
   CDP-1,2-diisopentadecanoylglycerol (13-methyl-tetradecanoyl, iso-C15) + Glycerol 3-phosphate => CMP + H+ + Phosphatidylglycerophosphate (13-methyltetradecanoyl, iso-C15)  (cytoplasm)
   Genes: HJ87_RS09990 or HJ87_RS10865 or HJ87_RS13455

57. isohexadecanoyl-CDPdiacylglycerolsn-glycerol-3-phosphate 3-phosphatidyltransferase (PGSAI16), EC 2.7.8.5
   CDP-1,2-diisohexadecanoylglycerol (14-methyl-pentadecanoyl, iso-C16) + Glycerol 3-phosphate => CMP + H+ + Phosphatidylglycerophosphate (14-methylpentadecanoyl, iso-C16)  (cytoplasm)
   Genes: HJ87_RS10865 or HJ87_RS13455 or HJ87_RS09990

58. Phosphatidylserine syntase (n-C18:0) (PSSA180), EC 2.7.8.8
   CDP-1,2-dioctadecanoylglycerol + L-serine => CMP + H+ + phosphatidylserine (dioctadecanoyl, n-C18:0)  (cytoplasm)
   Genes: HJ87_RS21685

59. Phosphatidylserine decarboxylase (n-C18:0) (PSD180), EC 4.1.1.65
   H+ + phosphatidylserine (dioctadecanoyl, n-C18:0) => CO2 + phosphatidylethanolamine (dioctadecanoyl, n-C18:0)  (cytoplasm)
   Genes: HJ87_RS21680

60. palmitoyl-1-acylglycerol-3-phosphate O-acyltransferase (ACOAAGPAT160), EC 2.3.1.51
   1-hexadecanoyl-sn-glycerol 3-phosphate + Palmitoyl-CoA (n-C16:0CoA) => CoA + 1,2-dihexadecanoyl-sn-glycerol 3-phosphate  (cytoplasm)
   Genes: HJ87_RS13175 or HJ87_RS15445 or HJ87_RS08565 or HJ87_RS24120 or HJ87_RS24125

61. CDP-diacylglycerol synthetase (n-C16:0) (DASYN160), EC 2.7.7.41
   CTP + H+ + 1,2-dihexadecanoyl-sn-glycerol 3-phosphate => CDP-1,2-dihexadecanoylglycerol + Diphosphate  (cytoplasm)
   Genes: HJ87_RS09410

62. Phosphatidylserine syntase (n-C16:0) (PSSA160), EC 2.7.8.8
   CDP-1,2-dihexadecanoylglycerol + L-serine => CMP + H+ + phosphatidylserine (dihexadecanoyl, n-C16:0)  (cytoplasm)
   Genes: HJ87_RS21685

63. Phosphatidylserine decarboxylase (n-C16:0) (PSD160), EC 4.1.1.65
   H+ + phosphatidylserine (dihexadecanoyl, n-C16:0) => CO2 + phosphatidylethanolamine (dihexadecanoyl, n-C16:0)  (cytoplasm)
   Genes: HJ87_RS21680

64. isotetradecanoyl-1-acylglycerol-3-phosphate O-acyltransferase (ACOAAGPATI14), EC 2.3.1.51
   1-isotetradecanoyl-sn-glycerol 3-phosphate (12-methyl-tridecanoyl, iso-C14) + fa1coa,Iso-C14:0 CoA Isotetradecanoyl-CoA => CoA + H+ + 1,2-diisotetradecanoyl-sn-glycerol 3-phosphate (12-methyl-tridecanoyl, iso-C14)  (cytoplasm)
   Genes: HJ87_RS13175 or HJ87_RS15445 or HJ87_RS08565 or HJ87_RS24125 or HJ87_RS24120

65. isotetradecanoyl-phosphatidate cytidylyltransferase (DASYNI14), EC 2.7.7.41
   CTP + H+ + 1,2-diisotetradecanoyl-sn-glycerol 3-phosphate (12-methyl-tridecanoyl, iso-C14) => CDP-1,2-diisotetradecanoylglycerol (12-methyl-tridecanoyl, iso-C14) + Diphosphate  (cytoplasm)
   Genes: HJ87_RS09410

66. isotetradecanoyl-CDPdiacylglycerol-serine O-phosphatidyltransferase (PSSAI14), EC 2.7.8.8
   CDP-1,2-diisotetradecanoylglycerol (12-methyl-tridecanoyl, iso-C14) + L-serine => CMP + H+ + Phosphatidylserine (12-methyl-tridecanoyl, iso-C14)  (cytoplasm)
   Genes: HJ87_RS21685

67. isotetradecanoyl-phosphatidylserine decarboxylase (PSDI14), EC 4.1.1.65
   H+ + Phosphatidylserine (12-methyl-tridecanoyl, iso-C14) => CO2 + Phosphatidylethanolamine (12-methyl-tridecanoyl, iso-C14)  (cytoplasm)
   Genes: HJ87_RS21680

68. isopentadecanoyl-1-acylglycerol-3-phosphate O-acyltransferase (ACOAAGPATI15), EC 2.3.1.51
   1-isopentadecanoyl-sn-glycerol 3-phosphate (13-methyl-tetradecanoyl, iso-C15) + fa3coa,Iso-C15:0 CoA Isopentadecanoyl-CoA => CoA + H+ + 1,2-diisopentadecanoyl-sn-glycerol 3-phosphate (13-methyl-tetradecanoyl, iso-C15)  (cytoplasm)
   Genes: HJ87_RS08565 or HJ87_RS15445 or HJ87_RS13175 or HJ87_RS24125 or HJ87_RS24120

69. isopentadecanoyl-phosphatidate cytidylyltransferase (DASYNI15), EC 2.7.7.41
   CTP + H+ + 1,2-diisopentadecanoyl-sn-glycerol 3-phosphate (13-methyl-tetradecanoyl, iso-C15) => CDP-1,2-diisopentadecanoylglycerol (13-methyl-tetradecanoyl, iso-C15) + Diphosphate  (cytoplasm)
   Genes: HJ87_RS09410

70. isopentadecanoyl-CDPdiacylglycerol-serine O-phosphatidyltransferase (PSSAI15), EC 2.7.8.8
   CDP-1,2-diisopentadecanoylglycerol (13-methyl-tetradecanoyl, iso-C15) + L-serine => CMP + H+ + Phosphatidylserine (13-methyl-tetradecanoyl, iso-C15)  (cytoplasm)
   Genes: HJ87_RS21685

71. isopentadecanoyl-phosphatidylserine decarboxylase (PSDI15), EC 4.1.1.65
   H+ + Phosphatidylserine (13-methyl-tetradecanoyl, iso-C15) => CO2 + Phosphatidylethanolamine (13-methyl-tetradecanoyl, iso-C15)  (cytoplasm)
   Genes: HJ87_RS21680

72. isohexadecanoyl-1-acylglycerol-3-phosphate O-acyltransferase (ACOAAGPATI16), EC 2.3.1.51
   1-isohexadecanoyl-sn-glycerol 3-phosphate (14-methyl-pentadecanoyl, iso-C16) + fa6coa,Iso-C16:0 CoA Isohexadecanoyl-CoA => CoA + H+ + 1,2-diisohexadecanoyl-sn-glycerol 3-phosphate (14-methyl-pentadecanoyl, iso-C16)  (cytoplasm)
   Genes: HJ87_RS24120 or HJ87_RS24125 or HJ87_RS13175 or HJ87_RS15445 or HJ87_RS08565